SRR9222392.asm1 (Gibbons-Lab/2021_microbiome_course_data): Nucleotide Salvage Pathway
Organism: an organism or community that the file does not name
117 reactions and 59 genes.
The model file names no subsystems; reactions are grouped by the subsystem or pathway that their identifiers have in BiGG, VMH, KEGG or MetaCyc, so a group may be only a fragment of its pathway.

reaction | equation | compartment | EC | gene rule | PMID
2',3'-cyclic-nucleotide phosphodiesterase (UMP) (periplasm) | 2',3'-Cyclic UMP + H2O -> 3 UMP + H+ | periplasm | 3.1.4.16 | k79_298_21 | -
3'-nucleotidase (UMP) (periplasm) | 3 UMP + H2O -> Phosphate + Uridine | periplasm | 3.1.3.6 | k79_298_21 or k79_797_3 | -
2',3'-cyclic-nucleotide phosphodiesterase (CMP) (periplasm) | 2',3'-Cyclic CMP + H2O -> 3 CMP + H+ | periplasm | 3.1.4.16 | k79_298_21 | -
3'-nucleotidase (CMP) (periplasm) | 3 CMP + H2O -> Cytidine + Phosphate | periplasm | 3.1.3.6 | k79_298_21 or k79_568_1 or k79_797_3 | -
2',3'-cyclic-nucleotide phosphodiesterase (AMP) (periplasm) | 2',3'-Cyclic AMP + H2O -> 3 AMP + H+ | periplasm | 3.1.4.16 | k79_298_21 | -
3'-nucleotidase (AMP) (periplasm) | 3 AMP + H2O -> Adenosine + Phosphate | periplasm | 3.1.3.6 | k79_298_21 or k79_568_1 or k79_797_3 | -
2',3'-cyclic-nucleotide phosphodiesterase (GMP) (periplasm) | 2',3'-Cyclic GMP + H2O -> Guanosine 3 phosphate + H+ | periplasm | 3.1.4.16 | k79_298_21 | -
3'-nucleotidase (GMP) (periplasm) | Guanosine 3 phosphate + H2O -> Guanosine + Phosphate | periplasm | 3.1.3.6 | k79_298_21 or k79_797_3 | -
Adenylate kinase | AMP + ATP <-> 2 ADP | cytosol | 2.7.4.3 | k79_842_56 | -
Adentylate kinase (GTP) | AMP + GTP <-> ADP + GDP | cytosol | 2.7.4.10, 2.7.4.4 | k79_797_83 or k79_842_56 | -
Adenylate cyclase | ATP -> CAMP + Diphosphate | cytosol | 4.6.1.1 | k79_614_4 | -
3',5'-cyclic-nucleotide phosphodiesterase | CAMP + H2O -> AMP + H+ | cytosol | 3.1.4.17, 3.1.4.53 | k79_403_121 or k79_884_62 | -
ADPribose diphosphatase | ADPribose + H2O -> AMP + 2 H+ + Alpha-D-Ribose 5-phosphate | cytosol | 3.6.1.13 | k79_298_58 or k79_611_15 | -
Ap4A synthetase | 2 ATP + H+ -> P1,P4-Bis(5'-adenosyl) tetraphosphate + Diphosphate | cytosol | 2.7.7 | k79_100_18 | -
Ap4A hydrolase | P1,P4-Bis(5'-adenosyl) tetraphosphate + H2O -> 2 ADP + 2 H+ | cytosol | 3.6.1.41 | - | -
ATP amine hydrolysis (spontaneous) | ATP + H2O + H+ -> ITP + Ammonium | cytosol | 3.5.4.17, 3.5.4.18 | none (spontaneous) | -
Adentylate kinase (ITP) | AMP + ITP <-> ADP + IDP | cytosol | - | k79_842_56 | -
Nucleoside-triphosphatase (ITP) | H2O + ITP -> H+ + IDP + Phosphate | cytosol | 3.6.1.5 | k79_797_69 | -
Nucleoside triphosphate pyrophosphorylase (itp) | H2O + ITP -> H+ + IMP + Diphosphate | cytosol | 3.6.1.-, 3.6.1.8, 3.6.1.9 | k79_518_12 | -
5'-nucleotidase (IMP) | H2O + IMP -> Inosine + Phosphate | cytosol | 3.1.3.5, 3.1.3.99 | k79_568_1 or k79_736_9 or k79_845_30 | -
Purine-nucleoside phosphorylase (Inosine) | Inosine + Phosphate <-> Hypoxanthine + Alpha-D-Ribose 1-phosphate | cytosol | 2.4.2.1, 2.4.2.15 | k79_797_134 | -
Hypoxanthine phosphoribosyltransferase (Hypoxanthine) | Hypoxanthine + 5-Phospho-alpha-D-ribose 1-diphosphate -> IMP + Diphosphate | cytosol | 2.4.2.8 | k79_403_31 or k79_611_31 | -
Purine-nucleoside phosphorylase (Deoxyinosine) | Deoxyinosine + Phosphate <-> 2-Deoxy-D-ribose 1-phosphate + Hypoxanthine | cytosol | 2.4.2.1, 2.4.2.4 | k79_797_134 | -
Deoxyuridine phosphorylase | Deoxyuridine + Phosphate <-> 2-Deoxy-D-ribose 1-phosphate + Uracil | cytosol | 2.4.2.1, 2.4.2.2, 2.4.2.3, 2.4.2.4 | k79_797_121 or k79_797_134 | -
Purine-nucleoside phosphorylase (Deoxyadenosine) | Deoxyadenosine + Phosphate <-> 2-Deoxy-D-ribose 1-phosphate + Adenine | cytosol | 2.4.2.1 | k79_797_134 | -
Purine-nucleoside phosphorylase (Deoxyguanosine) | Deoxyguanosine + Phosphate <-> 2-Deoxy-D-ribose 1-phosphate + Guanine | cytosol | 2.4.2.1, 2.4.2.4 | k79_797_134 | -
Thymidine phosphorylase | Phosphate + Thymidine <-> 2-Deoxy-D-ribose 1-phosphate + Thymine | cytosol | 2.4.2.2, 2.4.2.4 | k79_797_121 | -
Guanine deaminase | Guanine + H2O + H+ -> Ammonium + Xanthine | cytosol | 3.5.4.3 | k79_431_4 or k79_699_57 or k79_868_94 | -
Purine-nucleoside phosphorylase (Xanthosine) | Phosphate + Xanthosine <-> Alpha-D-Ribose 1-phosphate + Xanthine | cytosol | 2.4.2.-, 2.4.2.1 | k79_797_134 | -
Purine-nucleoside phosphorylase (Adenosine) | Adenosine + Phosphate <-> Adenine + Alpha-D-Ribose 1-phosphate | cytosol | 2.4.2.1 | k79_797_134 | -
Adenine deaminase | Adenine + H2O + H+ -> Hypoxanthine + Ammonium | cytosol | 3.5.4.2 | k79_298_9 or k79_868_95 | -
Adenine phosphoribosyltransferase | Adenine + 5-Phospho-alpha-D-ribose 1-diphosphate -> AMP + Diphosphate | cytosol | 2.4.2.7, 2.4.2.8 | k79_403_31 or k79_403_97 or k79_736_34 or k79_845_44 | -
Purine-nucleoside phosphorylase (Guanosine) | Guanosine + Phosphate <-> Guanine + Alpha-D-Ribose 1-phosphate | cytosol | 2.4.2.1, 2.4.2.15 | k79_797_134 | -
Guanine phosphoribosyltransferase | Guanine + 5-Phospho-alpha-D-ribose 1-diphosphate -> GMP + Diphosphate | cytosol | 2.4.2.22, 2.4.2.7, 2.4.2.8 | k79_403_31 or k79_403_97 or k79_611_31 or k79_736_34 | -
Guanylate kinase (GMP:ATP) | ATP + GMP <-> ADP + GDP | cytosol | 2.7.4.8 | k79_797_83 | -
5'-nucleotidase (GMP) | GMP + H2O -> Guanosine + Phosphate | cytosol | 3.1.3.5 | k79_298_21 or k79_568_1 or k79_845_30 | -
Pyrimidine-nucleoside phosphorylase (uracil) | Phosphate + Uridine <-> Alpha-D-Ribose 1-phosphate + Uracil | cytosol | 2.4.2.2, 2.4.2.3 | k79_797_121 | -
Uracil phosphoribosyltransferase | 5-Phospho-alpha-D-ribose 1-diphosphate + Uracil -> Diphosphate + UMP | cytosol | 2.4.2.9 | k79_611_31 or k79_816_62 | -
5'-nucleotidase (UMP) | H2O + UMP -> Phosphate + Uridine | cytosol | 3.1.3.5 | k79_298_21 or k79_568_1 or k79_845_30 | -
Uridine kinase  ATPUridine | ATP + Uridine -> ADP + H+ + UMP | cytosol | 2.7.1.213, 2.7.1.48 | k79_261_27 | -
UMP kinase | ATP + UMP <-> ADP + UDP | cytosol | 2.7.4.14, 2.7.4.22, 2.7.4.4 | k79_695_15 or k79_797_103 or (k79_695_15 and k79_797_103) | -
Uridine kinase (GTP:Uridine) | GTP + Uridine -> GDP + H+ + UMP | cytosol | 2.7.1.48 | k79_261_27 | -
Xanthine phosphoribosyltransferase | 5-Phospho-alpha-D-ribose 1-diphosphate + Xanthine -> Diphosphate + Xanthosine 5'-phosphate | cytosol | 2.4.2.22, 2.4.2.8 | k79_403_31 or k79_611_31 or k79_845_44 | -
5'-nucleotidase (XMP) | H2O + Xanthosine 5'-phosphate -> Phosphate + Xanthosine | cytosol | 3.1.3.5 | k79_298_21 or k79_568_1 or k79_845_30 | -
Cytosine deaminase | Cytosine + H2O + H+ -> Ammonium + Uracil | cytosol | 3.5.4.1 | k79_431_4 | -
Cytidylate kinase (CMP) | ATP + CMP <-> ADP + CDP | cytosol | 2.7.4.14, 2.7.4.25 | k79_797_103 | -
Nucleoside-diphosphate kinase (ATP:CDP) | ATP + CDP <-> ADP + CTP | cytosol | 2.7.4.6 | k79_719_82 or k79_842_56 | -
Nucleoside-triphosphatase (CTP) | CTP + H2O -> CDP + H+ + Phosphate | cytosol | 3.6.1.15, 3.6.1.5 | k79_518_13 or k79_797_69 | -
Pyruvate kinase(4) | CDP + H+ + Phosphoenolpyruvate -> CTP + Pyruvate | cytosol | 2.7.1.40 | k79_719_82 | -
Ribonucleoside triphosphate reductase  CTP | CTP + Reduced thioredoxin -> DCTP + H2O + Oxidized thioredoxin | cytosol | 1.17.4.2 | k79_611_102 or k79_755_9 or k79_868_36 or (k79_868_28 and k79_868_36) | -
DCTP deaminase | DCTP + H2O + H+ -> DUTP + Ammonium | cytosol | 3.5.4.13 | k79_431_4 | -
Nucleoside-diphosphate kinase (ATP:dUDP) | ATP + DUDP <-> ADP + DUTP | cytosol | 2.7.4.6 | k79_842_56 | -
Nucleoside-diphosphate kinase (ATP:dCDP) | ATP + DCDP <-> ADP + DCTP | cytosol | 2.7.4.6 | k79_842_56 | -
Ribonucleoside-triphosphate reductase (CTP) (flavodoxin) | CTP + Flavodoxin (reduced) - obsolete -> DCTP + Flavodoxin (oxidized) - obsolete + H2O | cytosol | - | k79_868_36 or (k79_868_28 and k79_868_36) | -
Ribonucleoside-diphosphate reductase (CDP) | CDP + Reduced thioredoxin -> DCDP + H2O + Oxidized thioredoxin | cytosol | 1.17.4.1 | k79_611_102 or k79_695_11 or k79_755_9 or (k79_611_102 and k79_695_11) or (k79_695_11 and k79_695_12) or (k79_695_11 and k79_755_9) | -
Cytidylate kinase (dCMP) | ATP + DCMP <-> ADP + DCDP | cytosol | 2.7.4.13, 2.7.4.14, 2.7.4.25 | k79_797_103 | -
Ribonucleoside-diphosphate reductase (CDP) (glutaredoxin) | CDP + Glutaredoxin (reduced) -> DCDP + Glutaredoxin (oxidized) + H2O | cytosol | - | k79_695_11 or (k79_695_11 and k79_695_12) | -
Deoxyadenylate kinase | ATP + DAMP <-> ADP + DADP | cytosol | 2.7.4.11, 2.7.4.13, 2.7.4.3 | k79_842_56 | -
Nucleoside-diphosphate kinase (ATP:dADP) | ATP + DADP <-> ADP + DATP | cytosol | 2.7.4.6 | k79_842_56 | -
DATP amine hydrolysis (spontaneous) | DATP + H2O + H+ -> DITP(4-) + Ammonium | cytosol | - | none (spontaneous) | -
Nucleoside triphosphate pyrophosphorylase (ditp) | DITP(4-) + H2O -> DIMP C10H12N4O7P + H+ + Diphosphate | cytosol | 3.6.1.-, 3.6.1.66 | k79_518_12 | -
5'-nucleotidase (dIMP) | DIMP C10H12N4O7P + H2O -> Deoxyinosine + Phosphate | cytosol | - | k79_568_1 | -
Deoxyguanylate kinase (dGMP:ATP) | ATP + DGMP <-> ADP + DGDP | cytosol | 2.7.4.12, 2.7.4.13, 2.7.4.8 | k79_797_83 | -
Nucleoside-diphosphate kinase (ATP:dGDP) | ATP + DGDP <-> ADP + DGTP | cytosol | 2.7.4.6 | k79_842_56 | -
Diguanylate cyclase | 2 GTP -> Cyclic diguanosine monophosphate + 2 Diphosphate | cytosol | - | k79_100_3 or k79_100_8 or k79_403_121 or k79_611_48 or k79_845_48 or k79_874_2 | -
GTP diphosphohydrolase | GTP + 2 H2O -> GMP + 2 H+ + 2 Phosphate | cytosol | 3.6.1.5 | k79_736_35 | -
GTP amine hydrolysis (spontaneous) | GTP + H2O + H+ -> Ammonium + XTP | cytosol | - | none (spontaneous) | -
Nucleoside triphosphate pyrophosphorylase (xtp) | H2O + XTP -> H+ + Diphosphate + Xanthosine 5'-phosphate | cytosol | 3.6.1.-, 3.6.1.66 | k79_518_12 | -
Guanylate cyclase | GTP -> 3',5'-Cyclic GMP + Diphosphate | cytosol | 4.6.1.1, 4.6.1.2 | k79_403_121 or k79_403_3 or k79_845_48 or k79_874_2 | -
3',5'-cyclic-nucleotide phosphodiesterase | 3',5'-Cyclic GMP + H2O -> GMP + H+ | cytosol | 3.1.4.17, 3.1.4.35 | k79_100_30 or k79_403_121 or k79_845_106 or k79_884_62 | -
Linear diguanylate phosphodiesterase | 5-Phosphoguanylyl(3->5)guanosine + H2O -> 2 GMP + H+ | cytosol | - | k79_403_121 | -
Nucleoside-diphosphate kinase (ATP:GDP) | ATP + GDP <-> ADP + GTP | cytosol | 2.7.4.6 | k79_719_82 or k79_842_56 | -
Nucleoside-diphosphate kinase (ATP:UDP) | ATP + UDP <-> ADP + UTP | cytosol | 2.7.4.6 | k79_842_56 | -
Nucleoside triphosphate pyrophosphorylase (utp) | H2O + UTP -> H+ + Diphosphate + UMP | cytosol | 3.6.1.8, 3.6.1.9 | k79_845_98 | -
Ribonucleoside triphosphate reductase  UTP | Reduced thioredoxin + UTP -> DUTP + H2O + Oxidized thioredoxin | cytosol | 1.17.4.2 | k79_611_102 or k79_755_9 or k79_868_36 or (k79_868_28 and k79_868_36) | -
Ribonucleoside-triphosphate reductase (UTP) (flavodoxin) | Flavodoxin (reduced) - obsolete + UTP -> DUTP + Flavodoxin (oxidized) - obsolete + H2O | cytosol | - | k79_868_36 or (k79_868_28 and k79_868_36) | -
Nicotinate-nucleotide adenylyltransferase | ATP + H+ + Nicotinate D-ribonucleotide <-> Deamino-NAD+ + Diphosphate | cytosol | 2.7.7.1, 2.7.7.18 | k79_261_30 | -
5'-nucleotidase (dUMP) | DUMP + H2O -> Deoxyuridine + Phosphate | periplasm | 3.1.3.5, 3.1.3.89 | k79_298_21 | -
5'-nucleotidase (UMP) | H2O + UMP -> Phosphate + Uridine | periplasm | 3.1.3.5 | k79_298_21 or k79_797_3 | -
5'-nucleotidase (dCMP) | DCMP + H2O -> Deoxycytidine + Phosphate | cytosol | 3.1.3.5, 3.1.3.89 | k79_298_21 or k79_568_1 or k79_845_30 | -
Deoxycytidine deaminase | Deoxycytidine + H2O + H+ -> Deoxyuridine + Ammonium | cytosol | 3.5.4.5 | k79_206_57 or k79_431_4 | -
Deoxyuridine kinase (ATP:Deoxyuridine) | ATP + Deoxyuridine -> ADP + DUMP + H+ | cytosol | 2.7.1.145, 2.7.1.21 | k79_403_124 | -
5'-nucleotidase (dUMP) | DUMP + H2O -> Deoxyuridine + Phosphate | cytosol | 3.1.3.5, 3.1.3.89 | k79_568_1 or k79_845_30 | -
Thymidylate synthase | DUMP + 5,10-Methylenetetrahydrofolate -> 7,8-Dihydrofolate + DTMP | cytosol | 2.1.1.45 | k79_797_127 | -
DTMP kinase | ATP + DTMP <-> ADP + DTDP | cytosol | 2.7.4.12, 2.7.4.13, 2.7.4.9 | k79_174_10 | -
Nucleoside-diphosphate kinase (ATP:dTDP) | ATP + DTDP <-> ADP + DTTP | cytosol | 2.7.4.6 | k79_842_56 | -
Nucleoside triphosphate pyrophosphorylase (dttp) | DTTP + H2O -> DTMP + H+ + Diphosphate | cytosol | 3.6.1.19, 3.6.1.9 | k79_845_98 | -
5'-nucleotidase (dTMP) | DTMP + H2O -> Phosphate + Thymidine | cytosol | 3.1.3.35, 3.1.3.5, 3.1.3.89 | k79_298_21 or k79_568_1 or k79_845_30 | -
Thymidine kinase (ATP:thymidine) | ATP + Thymidine -> ADP + DTMP + H+ | cytosol | 2.7.1.145, 2.7.1.21 | k79_403_124 | -
Uridylate kinase (dUMP) | ATP + DUMP <-> ADP + DUDP | cytosol | 2.7.4.13, 2.7.4.4, 2.7.4.9 | k79_174_10 or k79_695_15 or k79_797_103 | -
5'-nucleotidase (dCMP) | DCMP + H2O -> Deoxycytidine + Phosphate | periplasm | 3.1.3.5, 3.1.3.89 | k79_298_21 | -
5'-nucleotidase (CMP) | CMP + H2O -> Cytidine + Phosphate | cytosol | 3.1.3.5, 3.1.3.91 | k79_298_21 or k79_568_1 or k79_845_30 | -
Cytidine deaminase | Cytidine + H2O + H+ -> Ammonium + Uridine | cytosol | 3.5.4.5 | k79_206_57 | -
ATP:cytidine 5'-phosphotransferase | ATP + Cytidine -> ADP + CMP + H+ | cytosol | 2.7.1.213, 2.7.1.48 | k79_261_27 | -
Cytidine kinase (GTP) | Cytidine + GTP -> CMP + GDP + H+ | cytosol | 2.7.1.213, 2.7.1.48 | k79_261_27 | -
5'-nucleotidase (dTMP) | DTMP + H2O -> Phosphate + Thymidine | periplasm | 3.1.3.35, 3.1.3.5, 3.1.3.89 | k79_298_21 | -
5'-nucleotidase (dAMP) | DAMP + H2O -> Deoxyadenosine + Phosphate | cytosol | 3.1.3.5, 3.1.3.89 | k79_568_1 or k79_845_30 | -
Deoxyadenosine deaminase | Deoxyadenosine + H2O + H+ -> Deoxyinosine + Ammonium | cytosol | 3.5.4.4 | k79_431_4 | -
5'-nucleotidase (dAMP) | DAMP + H2O -> Deoxyadenosine + Phosphate | periplasm | 3.1.3.5, 3.1.3.89 | k79_298_21 | -
5'-nucleotidase (AMP) | AMP + H2O -> Adenosine + Phosphate | cytosol | 3.1.3.5 | k79_298_21 or k79_568_1 or k79_736_9 or k79_845_30 | -
Adenosine deaminase | Adenosine + H2O + H+ -> Inosine + Ammonium | cytosol | 3.5.4.4 | k79_431_4 or k79_868_94 | -
Adenosine kinase | Adenosine + ATP -> ADP + AMP + H+ | cytosol | 2.7.1.20, 2.7.1.74 | k79_431_1 or k79_842_56 | -
5'-nucleotidase (dGMP) | DGMP + H2O -> Deoxyguanosine + Phosphate | cytosol | 3.1.3.5, 3.1.3.89 | k79_298_21 or k79_568_1 or k79_845_30 | -
Nucleoside-triphosphatase (GTP) | GTP + H2O -> GDP + H+ + Phosphate | cytosol | 3.6.1.15, 3.6.1.5, 3.6.5.1, 3.6.5.2, 3.6.5.3, 3.6.5.4, 3.6.5.5, 3.6.5.6 | k79_100_34 or k79_518_20 or k79_797_69 or k79_842_32 or (k79_518_12 and k79_842_32 and k79_842_33) | -
Nucleoside triphosphate pyrophosphorylase (gtp) | GTP + H2O -> GMP + H+ + Diphosphate | cytosol | 3.6.1.-, 3.6.1.8, 3.6.1.9 | k79_695_11 | -
Pyruvate kinase(2) | H+ + Phosphoenolpyruvate + UDP -> Pyruvate + UTP | cytosol | 2.7.1.40 | k79_719_82 | -
Pyruvate kinase(3) | GDP + H+ + Phosphoenolpyruvate -> GTP + Pyruvate | cytosol | 2.7.1.40 | k79_719_82 | -
Ribonucleoside-diphosphate reductase (ADP) | ADP + Reduced thioredoxin -> DADP + H2O + Oxidized thioredoxin | cytosol | 1.17.4.1 | k79_611_102 or k79_695_11 or k79_755_9 or (k79_611_102 and k79_695_11) or (k79_695_11 and k79_695_12) or (k79_695_11 and k79_755_9) | -
Ribonucleoside-diphosphate reductase (ADP) (glutaredoxin) | ADP + Glutaredoxin (reduced) -> DADP + Glutaredoxin (oxidized) + H2O | cytosol | - | k79_695_11 or (k79_695_11 and k79_695_12) | -
Ribonucleoside-diphosphate reductase (GDP) | GDP + Reduced thioredoxin -> DGDP + H2O + Oxidized thioredoxin | cytosol | 1.17.4.1 | k79_611_102 or k79_695_11 or k79_755_9 or (k79_611_102 and k79_695_11) or (k79_695_11 and k79_695_12) or (k79_695_11 and k79_755_9) | -
Ribonucleoside-diphosphate reductase (GDP) (glutaredoxin) | GDP + Glutaredoxin (reduced) -> DGDP + Glutaredoxin (oxidized) + H2O | cytosol | - | k79_695_11 or (k79_695_11 and k79_695_12) | -
Ribonucleoside-diphosphate reductase (UDP) | Reduced thioredoxin + UDP -> DUDP + H2O + Oxidized thioredoxin | cytosol | 1.17.4.1 | k79_611_102 or k79_695_11 or k79_755_9 or (k79_611_102 and k79_695_11) or (k79_695_11 and k79_695_12) or (k79_695_11 and k79_755_9) | -
Ribonucleoside-diphosphate reductase (UDP) (glutaredoxin) | Glutaredoxin (reduced) + UDP -> DUDP + Glutaredoxin (oxidized) + H2O | cytosol | - | k79_695_11 or (k79_695_11 and k79_695_12) | -
Ribonucleoside triphosphate reductase  ATP | ATP + Reduced thioredoxin -> DATP + H2O + Oxidized thioredoxin | cytosol | 1.17.4.2 | k79_611_102 or k79_755_9 or k79_868_36 or (k79_868_28 and k79_868_36) | -
Ribonucleoside-triphosphate reductase (ATP) (flavodoxin) | ATP + Flavodoxin (reduced) - obsolete -> DATP + Flavodoxin (oxidized) - obsolete + H2O | cytosol | - | k79_868_36 or (k79_868_28 and k79_868_36) | -
Ribonucleoside triphosphate reductase  GTP | GTP + Reduced thioredoxin -> DGTP + H2O + Oxidized thioredoxin | cytosol | 1.17.4.2 | k79_611_102 or k79_755_9 or k79_868_36 or (k79_868_28 and k79_868_36) | -
Ribonucleoside-triphosphate reductase (GTP) (flavodoxin) | Flavodoxin (reduced) - obsolete + GTP -> DGTP + Flavodoxin (oxidized) - obsolete + H2O | cytosol | - | k79_868_36 or (k79_868_28 and k79_868_36) | -

Genes: k79_298_21, k79_797_3, k79_568_1, k79_431_4, k79_868_94, k79_298_9, k79_868_95, k79_842_56, k79_797_83, k79_614_4, k79_431_1, k79_298_58, k79_611_15, k79_403_31, k79_403_97, k79_736_34, k79_845_44, k79_100_18, k79_206_57, k79_261_27, k79_797_103, k79_100_3, k79_100_8, k79_403_121, k79_611_48, k79_845_48, k79_874_2, k79_174_10, k79_403_124, k79_797_121, k79_797_134, k79_736_35, k79_403_3, k79_699_57, k79_611_31, k79_719_82, k79_261_30, k79_845_30, k79_736_9, k79_797_69, k79_100_34, k79_518_20, k79_842_32, k79_518_12, k79_842_33, k79_518_13, k79_695_11, k79_845_98, k79_884_62, k79_100_30, k79_845_106, k79_611_102, k79_755_9, k79_695_12, k79_868_36, k79_868_28, k79_797_127, k79_695_15, k79_816_62